Cardiolipin Biosynthesis CL(i-12:0/i-12:0/a-17:0/i-24:0)[rac] (SMP0554322)

Organism: Bos taurus
Category: Metabolite Pathway / Metabolic
Propagated by homology from SMP0376184

Summary:
Cardiolipin (CL) is an important component of the inner mitochondrial membrane where it constitutes about 20% of the total lipid composition. It is essential for the optimal function of numerous enzymes that are involved in mitochondrial energy metabolism (Wikipedia). Cardiolipin biosynthesis occurs mainly in the mitochondria, but there also exists an alternative synthesis route for CDP-diacylglycerol that takes place in the endoplasmic reticulum. This second route may supplement this pathway. All membrane-localized enzymes are coloured dark green in the image. First, dihydroxyacetone phosphate (or glycerone phosphate) from glycolysis is used by the cytosolic enzyme glycerol-3-phosphate dehydrogenase [NAD(+)] to synthesize sn-glycerol 3-phosphate. Second, the mitochondrial outer membrane enzyme glycerol-3-phosphate acyltransferase esterifies an acyl-group to the sn-1 position of sn-glycerol 3-phosphate to form 1-acyl-sn-glycerol 3-phosphate (lysophosphatidic acid or LPA). Third, the enzyme 1-acyl-sn-glycerol-3-phosphate acyltransferase converts LPA into phosphatidic acid (PA or 1,2-diacyl-sn-glycerol 3-phosphate) by esterifying an acyl-group to the sn-2 position of the glycerol backbone. PA is then transferred to the inner mitochondrial membrane to continue cardiolipin synthesis. Fourth, magnesium-dependent phosphatidate cytidylyltransferase catalyzes the conversion of PA into CDP-diacylglycerol. Fifth, CDP-diacylglycerol--glycerol-3-phosphate 3-phosphatidyltransferase synthesizes phosphatidylglycerophosphate (PGP). Sixth, phosphatidylglycerophosphatase and protein-tyrosine phosphatase dephosphorylates PGP to form phosphatidylglycerol (PG). Last, cardiolipin synthase catalyzes the synthesis of cardiolipin by transferring a phosphatidyl group from a second CDP-diacylglycerol to PG. It requires a divalent metal cation cofactor.

Reactions among these elements:
1. Dihydroxyacetone phosphate + NADH => Glycerol 3-phosphate + NAD; enzyme: Glycerol-3-phosphate dehydrogenase [NAD(+)], cytoplasmic (GPD1)
2. Isododecanoyl-CoA + Glycerol 3-phosphate => Coenzyme A + LysoPA(i-12:0/0:0); enzyme: Glycerol-3-phosphate acyltransferase
3. LysoPA(i-12:0/0:0) + Isododecanoyl-CoA => PA(i-12:0/i-12:0) + Coenzyme A; enzyme: 1-Acyl-sn-glycerol-3-phosphate acyltransferase epsilon
4. Cytidine triphosphate + PA(i-12:0/i-12:0) => Pyrophosphate + CDP-DG(i-12:0/i-12:0); enzyme: Phosphatidate cytidylyltransferase 2
5. CDP-DG(i-12:0/i-12:0) + Glycerol 3-phosphate => PGP(i-12:0/i-12:0) + Cytidine monophosphate; enzyme: CDP-diacylglycerol--glycerol-3-phosphate 3-phosphatidyltransferase, mitochondrial

Proteins:
Glycerol-3-phosphate dehydrogenase [NAD(+)], cytoplasmic (GPD1, Q5EA88); Glycerol-3-phosphate dehydrogenase [NAD(+)], cytoplasmic (GPD1, Q2HJE6); Phosphatidate cytidylyltransferase 2 (CDS2, A0JNC1); CDP-diacylglycerol--glycerol-3-phosphate 3-phosphatidyltransferase, mitochondrial (PGS1, Q2KJ28); Glycerol-3-phosphate acyltransferase; 1-Acyl-sn-glycerol-3-phosphate acyltransferase epsilon; Phosphatidylglycerophosphatase and protein-tyrosine phosphatase 1; Cardiolipin synthase

Genes in the diagram:
GPAM, AGPAT4, PTPMT1, CRLS1

Metabolites:
CDP-DG(a-17:0/i-24:0); CDP-DG(i-12:0/i-12:0); Coenzyme A; Cytidine monophosphate; Cytidine triphosphate; Dihydroxyacetone phosphate; Glycerol 3-phosphate; Hydrogen Ion; Isododecanoyl-CoA; LysoPA(i-12:0/0:0); NAD; NADH; PA(i-12:0/i-12:0); PG(16:0/16:0); PGP(i-12:0/i-12:0); Phosphate; Pyrophosphate; Water

References:
PMID 16305752, PMID 16276094, PMID 19393038